One subsystem of NL_bin_36_pep (JianfengLiu1/Biohydrogen_GEMs_iMeta), a genome-scale metabolic model of an organism or community that the file does not name: 3 reactions and 3 genes.
The model file names no subsystems; reactions are grouped by the subsystem or pathway that their identifiers have in BiGG, VMH, KEGG or MetaCyc, so a group may be only a fragment of its pathway.

1. Acyl CoA dehydrogenase  2 methylbutnoyl CoA, EC 1.3.99.2
   2 2-Methylbutanoyl-CoA + O2 → 2 Trans-2-Methylbut-2-enoyl-CoA + 2 H2O  (cytosol)

2. Acyl-CoA dehydrogenase (hexadecanoyl-CoA)
   NAD+ + Palmitoyl-CoA (n-C16:0CoA) ⇌ H+ + Trans-Hexadec-2-enoyl-CoA + NADH  (cytosol)

3. B-ketoacyl synthetase (n-C14:0), EC 2.3.1.41
   Acetyl-CoA + 17 H+ + 6 Malonyl CoA + 12 NADPH → 6 CO2 + 7 CoA + 5 H2O + 12 NADP+ + Tetradecanoate (n-C14:0)  (cytosol)
   Genes: NL_bin_36_GM000948 and NL_bin_36_GM000949 and NL_bin_36_GM000950

Subsystem: Lipids